A KEGG organism pathway
Organism: Chlamydia trachomatis F/SW4 (Prokaryotes > Bacteria > Chlamydiota > Chlamydia)
The steps and any description are KEGG's general ones. This genome's genes are matched to them by orthology.

Reaction sequence 1 (genes listed for only part of it):
1) L-Aspartate => 4-Phospho-L-aspartate. ATP + L-Aspartate <=> ADP + 4-Phospho-L-aspartate (R00480, EC 2.7.2.4). Catalysed by aspartate kinase: lysC (FSW4_3671).
2) 4-Phospho-L-aspartate => L-Aspartate 4-semialdehyde. L-Aspartate 4-semialdehyde + Orthophosphate + NADP+ <=> 4-Phospho-L-aspartate + NADPH + H+ (R02291, EC 1.2.1.11). Catalysed by aspartate-semialdehyde dehydrogenase: asd (FSW4_3681).
3) L-Aspartate 4-semialdehyde => (2S,4S)-4-Hydroxy-2,3,4,5-tetrahydrodipicolinate. L-Aspartate 4-semialdehyde + Pyruvate <=> (2S,4S)-4-Hydroxy-2,3,4,5-tetrahydrodipicolinate + H2O (R10147, EC 4.3.3.7). Catalysed by 4-hydroxy-tetrahydrodipicolinate synthase: dapA (FSW4_3661).
4) (2S,4S)-4-Hydroxy-2,3,4,5-tetrahydrodipicolinate => 2,3,4,5-Tetrahydrodipicolinate. 2,3,4,5-Tetrahydrodipicolinate + NAD+ + H2O <=> (2S,4S)-4-Hydroxy-2,3,4,5-tetrahydrodipicolinate + NADH + H+ (R04198, EC 1.17.1.8). Catalysed by 4-hydroxy-tetrahydrodipicolinate reductase: dapB (FSW4_3691). Alternatively: 2,3,4,5-Tetrahydrodipicolinate + NADP+ + H2O <=> (2S,4S)-4-Hydroxy-2,3,4,5-tetrahydrodipicolinate + NADPH + H+ (R04199, EC 1.17.1.8). Catalysed by 4-hydroxy-tetrahydrodipicolinate reductase: dapB.
5) 2,3,4,5-Tetrahydrodipicolinate <=> LL-2,6-Diaminoheptanedioate. LL-2,6-Diaminoheptanedioate + 2-Oxoglutarate <=> 2,3,4,5-Tetrahydrodipicolinate + L-Glutamate + H2O (R07613, EC 2.6.1.83). Catalysed by LL-diaminopimelate aminotransferase: dapL (FSW4_3961).
6) LL-2,6-Diaminoheptanedioate <=> meso-2,6-Diaminoheptanedioate (R02735, EC 5.1.1.7). Catalysed by diaminopimelate epimerase: dapF (FSW4_4381).
7) meso-2,6-Diaminoheptanedioate => L-Lysine. Reaction R00451. No gene is listed for this step.

Further reactions:
  meso-2,6-Diaminoheptanedioate => UDP-N-acetylmuramoyl-L-alanyl-gamma-D-glutamyl-meso-2,6-diaminopimelate. ATP + UDP-N-acetylmuramoyl-L-alanyl-D-glutamate + meso-2,6-Diaminoheptanedioate <=> ADP + Orthophosphate + UDP-N-acetylmuramoyl-L-alanyl-gamma-D-glutamyl-meso-2,6-diaminopimelate (R02788, EC 6.3.2.13). Catalysed by UDP-N-acetylmuramoyl-L-alanyl-D-glutamate--2,6-diaminopimelate ligase: murE (FSW4_2711).
  UDP-N-acetylmuramoyl-L-alanyl-gamma-D-glutamyl-meso-2,6-diaminopimelate => UDP-N-acetylmuramoyl-L-alanyl-D-glutamyl-6-carboxy-L-lysyl-D-alanyl-D-alanine. ATP + UDP-N-acetylmuramoyl-L-alanyl-gamma-D-glutamyl-meso-2,6-diaminopimelate + D-Alanyl-D-alanine <=> ADP + Orthophosphate + UDP-N-acetylmuramoyl-L-alanyl-D-glutamyl-6-carboxy-L-lysyl-D-alanyl-D-alanine (R04617, EC 6.3.2.10). Catalysed by UDP-N-acetylmuramoyl-tripeptide--D-alanyl-D-alanine ligase: murF (FSW4_7681).

The pathway described above: Lysine biosynthesis - Chlamydia trachomatis F/SW4
KEGG pathway cfs00300
Class: Metabolism > Amino acid metabolism
